One subsystem of AGORA2 Enterococcus faecalis B3336, a genome-scale metabolic model of Enterococcus faecalis B3336, version 2.01: 3 reactions and 1 gene.

1. Myo-Inositol 1-Phosphatase, EC 3.1.3.25
   H2O + 1D-myo-inositol 1-phosphate(2-) → myo-inositol + phosphate  (cytosol)
   Genes: SQ3_RS17160
   Rhea 27673; KEGG R01185; MetaNetX MNXR101570

2. Myo-Inositol 3-Phosphatase, EC 3.1.3.25
   H2O + 1D-myo-inositol 3-phosphate(2-) → myo-inositol + phosphate  (cytosol)
   Genes: SQ3_RS17160
   Rhea 30742; KEGG R01187; MetaNetX MNXR101574

3. Myo-Inositol 4-Phosphatase, EC 3.1.3.25
   H2O + 1D-myo-inositol 4-phosphate(2-) → myo-inositol + phosphate  (cytosol)
   Genes: SQ3_RS17160
   Rhea 30738; KEGG R01186; MetaNetX MNXR101579

Subsystem: Inositol phosphate metabolism